One subsystem of Leaf41 (apachecolab/GEM-Generation-Pipeline), a genome-scale metabolic model of an organism or community that the file does not name: 19 reactions and 18 genes.

- 2-Dehydro-D-gluconate + H+ + NADPH => D-Gluconate + NADP+ in the cytosol. 2-dehydro-D-gluconate reductase (NADPH) (EC 1.1.1.215), encoded by WP_056848463.1. Rhea 16653, 16654; KEGG R01739; MetaNetX MNXR94784.
- ATP + Deoxyribose => 2-Deoxy-D-ribose 5-phosphate + ADP + H+ in the cytosol. Deoxyribokinase (EC 2.7.1.15), no gene assigned. KEGG R02750; MetaNetX MNXR151238.
- 2-Deoxy-D-ribose 5-phosphate => Acetaldehyde + Glyceraldehyde 3-phosphate in the cytosol. Deoxyribose-phosphate aldolase (EC 4.1.2.4), no gene assigned. Rhea 12821, 12822; MetaNetX MNXR153400.
- Glyceraldehyde 3-phosphate + Sedoheptulose 7-phosphate <=> D-Erythrose 4-phosphate + D-Fructose 6-phosphate in the cytosol. Transaldolase (EC 2.2.1.2), encoded by WP_056848812.1. Rhea 17053, 17054; MetaNetX MNXR146501.
- Sedoheptulose 1,7-bisphosphate <=> Dihydroxyacetone phosphate + D-Erythrose 4-phosphate in the cytosol. Sedoheptulose 1,7-bisphosphate D-glyceraldehyde-3-phosphate-lyase (EC 4.1.2.13), encoded by WP_056851286.1. Rhea 30167, 30168; KEGG R01829; MetaNetX MNXR146784.
- D-Erythrose 4-phosphate + D-Xylulose 5-phosphate <=> D-Fructose 6-phosphate + Glyceraldehyde 3-phosphate in the cytosol. Transketolase (EC 2.2.1.1), encoded by WP_056851842.1 or WP_056851843.1 or (WP_056851842.1 and WP_056851843.1). Rhea 27626, 27627; MetaNetX MNXR146555.
- Alpha-D-Ribose 5-phosphate + D-Xylulose 5-phosphate <=> Glyceraldehyde 3-phosphate + Sedoheptulose 7-phosphate in the cytosol. Transketolase (EC 2.2.1.1), encoded by WP_056851842.1 or WP_056851843.1 or (WP_056851842.1 and WP_056851843.1). MetaNetX MNXR104868.
- ATP + Sedoheptulose 7-phosphate => ADP + H+ + Sedoheptulose 1,7-bisphosphate in the cytosol. Phosphofructokinase (s7p) (EC 2.7.1.11), encoded by WP_056851725.1. Rhea 31443, 31444; KEGG R01843; MetaNetX MNXR145949.
- ATP + Sedoheptulose 7-phosphate => ADP + H+ + Sedoheptulose 1,7-bisphosphate in the cytosol. Phosphofructokinase (s7p), encoded by WP_056851725.1. KEGG R01843; MetaNetX MNXR145949.
- 2-Dehydro-3-deoxy-D-gluconate 6-phosphate => Glyceraldehyde 3-phosphate + Pyruvate in the cytosol. 2-dehydro-3-deoxy-phosphogluconate aldolase (EC 4.1.2.14, 4.1.2.55), encoded by WP_200926300.1. Rhea 17089, 17090; MetaNetX MNXR153443.
- D-Glucose 6-phosphate + NADP+ <=> 6-phospho-D-glucono-1,5-lactone + H+ + NADPH in the cytosol. Glucose 6-phosphate dehydrogenase (EC 1.1.1.363, 1.1.1.49), encoded by WP_056849044.1. Rhea 15841, 15842; KEGG R00835; MetaNetX MNXR192434.
- 6-phospho-D-glucono-1,5-lactone + H_2O => 6-Phospho-D-gluconate + H+ in the cytosol. 6-phosphogluconolactonase (EC 3.1.1.31), encoded by WP_056848493.1 or WP_056849045.1 or WP_056850729.1. Rhea 12556, 12557; KEGG R02035; MetaNetX MNXR188641.
- ATP + D Gluconate <=> 6-Phospho-D-gluconate + ADP + H+ in the cytosol. Gluconokinase (EC 2.7.1.12), no gene assigned. Rhea 19433, 19434; KEGG R01737; MetaNetX MNXR100390.
- D-Glucose [periplasm] + H_2O [periplasm] + Ubiquinone-8 [cytosol] => D-Gluconate [periplasm] + H+ [periplasm] + Ubiquinol-8 [cytosol]. Glucose dehydrogenase (ubiquinone-8 as acceptor) (periplasm), encoded by WP_056851388.1. MetaNetX MNXR100177.
- 5-Dehydro-D-gluconate + H+ + NADH <=> L-Idonate + NAD+ in the cytosol. L-idonate 5-dehydrogenase (EC 1.1.1.264, 1.1.1.366), no gene assigned. Rhea 21172, 21173; KEGG R05683; MetaNetX MNXR100801.
- ATP + Alpha-D-Ribose 5-phosphate <=> AMP + H+ + 5-Phospho-alpha-D-ribose 1-diphosphate in the cytosol. Phosphoribosylpyrophosphate synthetase (EC 2.7.6.1), encoded by WP_056851930.1. KEGG R01049; MetaNetX MNXR189826.
- Alpha-D-Ribose 5-phosphate <=> D-Ribulose 5-phosphate in the cytosol. Ribose-5-phosphate isomerase (EC 5.3.1.6), encoded by WP_056848627.1 or WP_056851056.1. KEGG R01056; MetaNetX MNXR189850.
- D-Ribulose 5-phosphate <=> D-Xylulose 5-phosphate in the cytosol. Ribulose 5-phosphate 3-epimerase (EC 5.1.3.1), encoded by WP_056849082.1. Rhea 13677, 13678; KEGG R01529; MetaNetX MNXR104083.
- ATP + D-Xylulose => ADP + H+ + D-Xylulose 5-phosphate in the cytosol. Xylulokinase (EC 2.7.1.17), encoded by WP_056848134.1 or WP_056849154.1. Rhea 10964, 10965; MetaNetX MNXR146759.

Subsystem: Pentose phosphate pathway